Pyruvate metabolism - Rhodococcus sp. M8
KEGG pathway rhmm00620
Organism: Rhodococcus sp. M8 (Prokaryotes > Bacteria > Actinomycetota > Rhodococcus)
Derived from the reference map by orthology, which does not show that the pathway is active here.
Only part of this genome's gene assignments is listed here.
Class: Metabolism > Carbohydrate metabolism

[Pyruvate oxidation, pyruvate => acetyl-CoA (module M00307, complete in this genome)]
Step 1: Pyruvate + Thiamin diphosphate => 2-(alpha-Hydroxyethyl)thiamine diphosphate. Pyruvate + Thiamin diphosphate <=> 2-(alpha-Hydroxyethyl)thiamine diphosphate + CO2 (R00014, EC 1.2.4.1). Catalysed by pyruvate dehydrogenase E1 component subunit alpha: pdhA (ISO16_04475).
Step 2: 2-(alpha-Hydroxyethyl)thiamine diphosphate + Enzyme N6-(lipoyl)lysine <=> [Dihydrolipoyllysine-residue acetyltransferase] S-acetyldihydrolipoyllysine + Thiamin diphosphate (R03270, EC 1.2.4.1). Catalysed by pyruvate dehydrogenase E1 component subunit alpha: pdhA.
Step 3: [Dihydrolipoyllysine-residue acetyltransferase] S-acetyldihydrolipoyllysine <=> Acetyl-CoA + Enzyme N6-(dihydrolipoyl)lysine. Acetyl-CoA + Enzyme N6-(dihydrolipoyl)lysine <=> CoA + [Dihydrolipoyllysine-residue acetyltransferase] S-acetyldihydrolipoyllysine (R02569, EC 2.3.1.12). Catalysed by pyruvate dehydrogenase E2 component (dihydrolipoyllysine-residue acetyltransferase): ISO16_12245.
* Alternative to steps 1-3: Pyruvate => Acetyl-CoA. Pyruvate + CoA + NAD+ <=> Acetyl-CoA + CO2 + NADH + H+ (R00209, EC 1.2.1.104). Catalysed by pyruvate dehydrogenase E1 component subunit alpha: pdhA; dihydrolipoyl dehydrogenase: lpdA (ISO16_09600), lpdA (ISO16_12240); pyruvate dehydrogenase E2 component (dihydrolipoyllysine-residue acetyltransferase): ISO16_12245. Alternatively: 2 Reduced ferredoxin + Acetyl-CoA + CO2 + 2 H+ <=> 2 Oxidized ferredoxin + Pyruvate + CoA (R01196, EC 1.2.7.1, 1.2.7.11). Catalysed by 2-oxoglutarate/2-oxoacid ferredoxin oxidoreductase subunit beta: ISO16_15105; pyruvate-ferredoxin/flavodoxin oxidoreductase: nifJ (ISO16_14010). Alternatively: Pyruvate + CoA + Oxidized flavodoxin <=> Acetyl-CoA + CO2 + Reduced flavodoxin (R10866, EC 1.2.8.1). Catalysed by pyruvate-ferredoxin/flavodoxin oxidoreductase: nifJ.
Step 4: Enzyme N6-(dihydrolipoyl)lysine <=> Enzyme N6-(lipoyl)lysine. Enzyme N6-(dihydrolipoyl)lysine + NAD+ <=> Enzyme N6-(lipoyl)lysine + NADH + H+ (R07618, EC 1.8.1.4). Catalysed by dihydrolipoyl dehydrogenase: lpdA.

[Further reactions]
* Phosphoenolpyruvate => Oxaloacetate. Orthophosphate + Oxaloacetate <=> H2O + Phosphoenolpyruvate + CO2 (R00345, EC 4.1.1.31). Catalysed by phosphoenolpyruvate carboxylase: ppc (ISO16_02915).
* Acetyl-CoA <=> Acetyl phosphate. Acetyl-CoA + Orthophosphate <=> CoA + Acetyl phosphate (R00230, EC 2.3.1.8). Catalysed by phosphate acetyltransferase: pta (ISO16_09915).
* Acetyl-CoA => Acetoacetyl-CoA. 2 Acetyl-CoA <=> CoA + Acetoacetyl-CoA (R00238, EC 2.3.1.9). Catalysed by acetyl-CoA C-acetyltransferase: ISO16_14500, ISO16_21425, ISO16_21770, ISO16_22935.
* Acetyl-CoA => alpha-Isopropylmalate. alpha-Isopropylmalate + CoA <=> Acetyl-CoA + 3-Methyl-2-oxobutanoic acid + H2O (R01213, EC 2.3.3.13). Catalysed by 2-isopropylmalate synthase: leuA (ISO16_19970).
* Oxaloacetate <=> Phosphoenolpyruvate. GTP + Oxaloacetate <=> GDP + Phosphoenolpyruvate + CO2 (R00431, EC 4.1.1.32). Catalysed by phosphoenolpyruvate carboxykinase (GTP): ISO16_12625.
* Oxaloacetate <=> Phosphoenolpyruvate. ITP + Oxaloacetate <=> IDP + Phosphoenolpyruvate + CO2 (R00726, EC 4.1.1.32). Catalysed by phosphoenolpyruvate carboxykinase (GTP): ISO16_12625.
* Acetaldehyde <=> Acetyl-CoA. Acetaldehyde + CoA + NAD+ <=> Acetyl-CoA + NADH + H+ (R00228, EC 1.2.1.10). Catalysed by acetaldehyde dehydrogenase / alcohol dehydrogenase: adhE (ISO16_03845).
* Acetaldehyde <=> Acetate. Acetaldehyde + NAD+ + H2O <=> Acetate + NADH + H+ (R00710, EC 1.2.1.3). Catalysed by aldehyde dehydrogenase (NAD+): ISO16_22955.
* Ethanol <=> Acetaldehyde. Ethanol + NAD+ <=> Acetaldehyde + NADH + H+ (R00754, EC 1.1.1.1). Catalysed by alcohol dehydrogenase: ISO16_27835; acetaldehyde dehydrogenase / alcohol dehydrogenase: adhE.

[Modules complete in this genome]
* Phosphate acetyltransferase-acetate kinase pathway, acetyl-CoA => acetate (M00579)
* Pyruvate oxidation, pyruvate => acetyl-CoA (M00307)
